Sulfur metabolism in an organism or community that the file does not name
Subsystem of SRR9220164.asm1 (Gibbons-Lab/2021_microbiome_course_data), a genome-scale metabolic model of an organism or community that the file does not name. It holds 4 reactions and 5 genes.
The model file names no subsystems; reactions are grouped by the subsystem or pathway that their identifiers have in BiGG, VMH, KEGG or MetaCyc, so a group may be only a fragment of its pathway.

1. Adenosine 5'-phosphosulfate reductase; (APSR), EC 1.8.4.10
   Adenosine 5'-phosphosulfate + Reduced thioredoxin => AMP + 2 H+ + Sulfite + Oxidized thioredoxin  (cytosol)
   Genes: k141_270_63 or k141_274_16 or k141_88_16
   KEGG R07176; MetaNetX MNXR95901

2. Adenosine 5  phosphosulfate reductase (APSR2)
   Adenosine 5'-phosphosulfate + Glutaredoxin (reduced) => AMP + Glutaredoxin (oxidized) + 2 H+ + Sulfite  (cytosol)
   Genes: k141_297_53

3. FMNH2 dependent monooxygenase  pentanesulfonate (FDMO5)
   Reduced FMN + O2 + Pentanesulfonate => FMN C17H19N4O9P + H2O + H+ + Pentanal + Sulfite  (cytosol)
   Genes: k141_17_27
   MetaNetX MNXR99493

4. FMNH2 dependent monooxygenase (FDMOtau)
   Reduced FMN + O2 + Taurine => Aminoacetaldehyde + FMN C17H19N4O9P + H2O + H+ + Sulfite  (cytosol)
   Genes: k141_17_27
   MetaNetX MNXR99498